One subsystem of ecKmarx_batch (ecModels, model), a genome-scale metabolic model of an organism that the file does not name: 210 reactions and 110 genes (part 2 of 2).

118. Glycerone phosphate phosphohydrolase (arm)
   dihydroxyacetone phosphate + H2O → pmet_r_1180  (cytoplasm)
   Genes: KLMA_40003 or LTP1 or PHO8

119. Glycerone phosphate phosphohydrolase (No1)
   pmet_r_1180 + 1.2346e-07 prot_W0T8S0 → glycerone + phosphate  (cytoplasm)
   Genes: KLMA_40003

120. Glycerone phosphate phosphohydrolase (No2)
   pmet_r_1180 + 1.2346e-07 prot_W0TG40 → glycerone + phosphate  (cytoplasm)
   Genes: LTP1

121. Glycerone phosphate phosphohydrolase (No3)
   1.2346e-07 prot_W0TFS9 + pmet_r_1180 → glycerone + phosphate  (cytoplasm)
   Genes: PHO8

122. L-Serine hydro-lyase (adding homocysteine) (No1)
   L-serine + selenohomocysteine + 1.292e-05 prot_W0T7F7 → H2O + L-selenocystathionine  (cytoplasm)
   Genes: CYS4

123. phosphatidylcholine acylhydrolase (arm)
   2 H2O + phosphatidylcholine → pmet_r_1200  (cytoplasm)
   Genes: NTE1 or PLB or SPO1

124. phosphatidylcholine acylhydrolase (No1)
   1.4065e-07 prot_W0TDF9 + pmet_r_1200 → 2 fatty acid + sn-glycero-3-phosphocholine  (cytoplasm)
   Genes: NTE1

125. phosphatidylcholine acylhydrolase (No2)
   1.4065e-07 prot_W0T2S9 + pmet_r_1200 → 2 fatty acid + sn-glycero-3-phosphocholine  (cytoplasm)
   Genes: PLB

126. phosphatidylcholine acylhydrolase (No3)
   1.4065e-07 prot_W0T759 + pmet_r_1200 → 2 fatty acid + sn-glycero-3-phosphocholine  (cytoplasm)
   Genes: SPO1

127. Propanoate:CoA ligase (AMP-forming) (arm)
   ATP + CoA + propanoate → pmet_r_1201  (cytoplasm)
   Genes: ACS1 or ACS2

128. Propanoate:CoA ligase (AMP-forming) (No1)
   2.7612e-06 prot_W0T8F1 + pmet_r_1201 → AMP + diphosphate + H+ + propionyl-CoA  (cytoplasm)
   Genes: ACS1

129. Propanoate:CoA ligase (AMP-forming) (No2)
   2.7612e-06 prot_W0TC09 + pmet_r_1201 → AMP + diphosphate + H+ + propionyl-CoA  (cytoplasm)
   Genes: ACS2

130. sn-glycerol 3-phosphate:quinone oxidoreductase (No1)
   glycerol 3-phosphate [mitochondrion] + quinone [mitochondrion] + 8.3417e-06 prot_W0T8R1 [cytoplasm] → dihydroxyacetone phosphate [mitochondrion] + 2 H+ [mitochondrion] + hydroquinone [mitochondrion]
   Genes: GUT2

131. sn-glycerol 3-phosphate:ubiquinone oxidoreductase (No1)
   glycerol 3-phosphate [mitochondrion] + ubiquinone-6 [mitochondrion] + 8.3417e-06 prot_W0T8R1 [cytoplasm] → dihydroxyacetone phosphate [mitochondrion] + ubiquinol-6 [mitochondrion]
   Genes: GUT2

132. bicarbonate[c]+H+[c]<=>carbon dioxide[c]+H2O[c] (reversible) (No1)
   CO2 + H2O + 1.382e-10 prot_W0THB9 → bicarbonate + H+  (cytoplasm)
   Genes: NCE103

133. 2 ATP[c]+bicarbonate[c]+ammonium[c]<=> 2 ADP[c]+carbamoyl phosphate[c]+phosphate[c], EC 6.3.5.5
   ammonium + 2 ATP + bicarbonate → 2 ADP + carbamoyl phosphate + 2 H+ + phosphate  (cytoplasm)
   Genes: CPA1 or CPA2 or URA2

134. 2 ATP[c]+bicarbonate[c]+ammonium[c]<=> 2 ADP[c]+carbamoyl phosphate[c]+phosphate[c] (reversible), EC 6.3.5.5
   2 ADP + carbamoyl phosphate + 2 H+ + phosphate → ammonium + 2 ATP + bicarbonate  (cytoplasm)
   Genes: CPA1 or CPA2 or URA2

135. bicarbonate[c]+H+[c]<=>carbon dioxide[c]+H2O[c] (No1)
   bicarbonate + H+ + 1.382e-10 prot_W0THB9 → CO2 + H2O  (cytoplasm)
   Genes: NCE103

136. [eIF5A-precursor]-deoxyhypusine:NAD+ oxidoreductase, EC 2.5.1.46
   H+ + N-(4-aminobutylidene)-[eIF5A-precursor]-lysine + NADH → [eIF5A-precursor]-deoxyhypusine + NAD  (cytoplasm)
   Genes: DYS1

137. [eIF5A-precursor]-deoxyhypusine:NAD+ oxidoreductase (reversible), EC 2.5.1.46
   [eIF5A-precursor]-deoxyhypusine + NAD → H+ + N-(4-aminobutylidene)-[eIF5A-precursor]-lysine + NADH  (cytoplasm)
   Genes: DYS1

138. dehydrospermidine:[enzyme]-lysine N-4-aminobutylidenetransferase (reversible), EC 2.5.1.46
   N-(4-aminobutylidene)-[eIF5A-precursor]-lysine + trimethylenediamine → [eIF5A-precursor]-lysine + dehydrospermidine + 2 H+  (cytoplasm)
   Genes: DYS1

139. dehydrospermidine:[enzyme]-lysine N-4-aminobutylidenetransferase, EC 2.5.1.46
   [eIF5A-precursor]-lysine + dehydrospermidine + 2 H+ → N-(4-aminobutylidene)-[eIF5A-precursor]-lysine + trimethylenediamine  (cytoplasm)
   Genes: DYS1

140. Spermidine:eIF5A-lysine 4-aminobutyltransferase (propane-1,3-diamine-forming), EC 2.5.1.46
   [eIF5A-precursor]-lysine + spermidine → [eIF5A-precursor]-deoxyhypusine + H+ + trimethylenediamine  (cytoplasm)
   Genes: DYS1

141. spermidine:NAD+ oxidoreductase (reversible), EC 2.5.1.46
   dehydrospermidine + 4 H+ + NADH → NAD + spermidine  (cytoplasm)
   Genes: DYS1

142. spermidine:NAD+ oxidoreductase, EC 2.5.1.46
   NAD + spermidine → dehydrospermidine + 4 H+ + NADH  (cytoplasm)
   Genes: DYS1

143. 1-Phosphatidyl-1D-myo-inositol 3,4-bisphosphate 3-phosphohydrolase, EC 3.1.3.64
   1-phosphatidyl-1D-myo-inositol 3,4-bisphosphate + H2O → 1-phosphatidyl-1D-myo-inositol 4-phosphate + phosphate  (cytoplasm)
   Genes: SAC1 or YMR1

144. 1-Phosphatidyl-1D-myo-inositol 3,4-bisphosphate 3-phosphohydrolase (reversible), EC 3.1.3.64
   1-phosphatidyl-1D-myo-inositol 4-phosphate + phosphate → 1-phosphatidyl-1D-myo-inositol 3,4-bisphosphate + H2O  (cytoplasm)
   Genes: SAC1 or YMR1

145. 2 ATP[m]+bicarbonate[m]+ammonium[m]<=>2 ADP[m]+carbamoyl phosphate[m]+phosphate[m], EC 6.3.5.5
   ammonium + 2 ATP + bicarbonate → 2 ADP + carbamoyl phosphate + 2 H+ + phosphate  (mitochondrion)
   Genes: CPA1 or CPA2 or URA2

146. 2 ATP[m]+bicarbonate[m]+ammonium[m]<=>2 ADP[m]+carbamoyl phosphate[m]+phosphate[m] (reversible), EC 6.3.5.5
   2 ADP + carbamoyl phosphate + 2 H+ + phosphate → ammonium + 2 ATP + bicarbonate  (mitochondrion)
   Genes: CPA1 or CPA2 or URA2

147. 2 H+[c]+2 S-adenosyl-L-methionine[c] + uroporphyrin III[c] => 2 S-adenosyl-L-homocysteine[c]+sirohydrochlorin[c]
   2 H+ + 2 S-adenosyl-L-methionine + uroporphyrin III → 2 S-adenosyl-L-homocysteine + sirohydrochlorin  (cytoplasm)
   Genes: MET1

148. S-Adenosyl-L-methionine:2-(3-carboxy-3-aminopropyl)-L-histidine methyltransferase (reversible), EC 2.1.1.98
   2-[3-carboxy-3-(methylammonio)propyl]-L-histidine + H+ + S-adenosyl-L-homocysteine → 2-(3-amino-3-carboxypropyl)-L-histidine + S-adenosyl-L-methionine  (cytoplasm)
   Genes: DPH5

149. S-Adenosyl-L-methionine:2-(3-carboxy-3-aminopropyl)-L-histidine methyltransferase, EC 2.1.1.98
   2-(3-amino-3-carboxypropyl)-L-histidine + S-adenosyl-L-methionine → 2-[3-carboxy-3-(methylammonio)propyl]-L-histidine + H+ + S-adenosyl-L-homocysteine  (cytoplasm)
   Genes: DPH5

150. S-Adenosyl-L-methionine:2-(3-carboxy-3-aminopropyl)-L-histidine methyltransferase, EC 2.1.1.98
   2-[3-carboxy-3-(methylammonio)propyl]-L-histidine + S-adenosyl-L-methionine → H+ + peptide 2-[3-carboxy-3-(dimethylammonio)propyl]-L-histidine + S-adenosyl-L-homocysteine  (cytoplasm)
   Genes: DPH5

151. S-Adenosyl-L-methionine:2-(3-carboxy-3-aminopropyl)-L-histidine methyltransferase (reversible), EC 2.1.1.98
   H+ + peptide 2-[3-carboxy-3-(dimethylammonio)propyl]-L-histidine + S-adenosyl-L-homocysteine → 2-[3-carboxy-3-(methylammonio)propyl]-L-histidine + S-adenosyl-L-methionine  (cytoplasm)
   Genes: DPH5

152. 2-Aminobut-2-enoate aminohydrolase (spontaneous), EC 4.4.1.1, 4.4.1.2, 4.4.1.11
   2-aminobut-2-enoate + H+ + H2O → 2-oxobutanoate + ammonium  (cytoplasm)
   Genes: CYS3 or KLMA_80406

153. 2-Aminobut-2-enoate aminohydrolase (spontaneous) (reversible), EC 4.4.1.1, 4.4.1.2, 4.4.1.11
   2-oxobutanoate + ammonium → 2-aminobut-2-enoate + H+ + H2O  (cytoplasm)
   Genes: CYS3 or KLMA_80406

154. butanoate:NAD+ delta2-oxidoreductase, EC 1.3.1.31
   butanoic acid + NAD → 2-butenoate + H+ + NADH  (cytoplasm)
   Genes: KYE1 or KYE1

155. butanoate:NAD+ delta2-oxidoreductase (reversible), EC 1.3.1.31
   2-butenoate + H+ + NADH → butanoic acid + NAD  (cytoplasm)
   Genes: KYE1 or KYE1

156. crotonoyl-CoA[c]+H2O[c]<=>3-hydroxybutanoyl-CoA[c], EC 4.2.1.17
   crotonoyl-CoA + H2O → 3-hydroxybutanoyl-CoA  (cytoplasm)
   Genes: FOX2

157. crotonoyl-CoA[c]+H2O[c]<=>3-hydroxybutanoyl-CoA[c] (reversible), EC 4.2.1.17
   3-hydroxybutanoyl-CoA → crotonoyl-CoA + H2O  (cytoplasm)
   Genes: FOX2

158. fatty-acid--CoA ligase (octanoate)
   ATP + CoA + octanoate → AMP + diphosphate + octanoyl-CoA  (cytoplasm)
   Genes: FAA1 or FAA2

159. peroxisomal acyl-CoA thioesterase
   H2O + octanoyl-CoA → CoA + H+ + octanoate  (cytoplasm)
   Genes: TES1

160. fatty-acid--CoA ligase (octanoate) (reversible)
   AMP + diphosphate + octanoyl-CoA → ATP + CoA + octanoate  (cytoplasm)
   Genes: FAA1 or FAA2

161. Fe2+:NAD+ oxidoreductase;, EC 1.16.1.7
   H+ + 2 iron + NAD → 2 Fe3+ + NADH  (cytoplasm)
   Genes: CFL1 or FRE1 or FRE3 or FRE3 or FRE4 or FRE8

162. Fe2+:NAD+ oxidoreductase; (reversible), EC 1.16.1.7
   2 Fe3+ + NADH → H+ + 2 iron + NAD  (cytoplasm)
   Genes: CFL1 or FRE1 or FRE3 or FRE3 or FRE4 or FRE8

163. G00140[c]+phosphatidylethanolamine[c]<=>diglyceride[c]+G00141[c]
   G00140 + phosphatidylethanolamine → diglyceride + G00141  (cytoplasm)
   Genes: GPI13

164. G00140[c]+phosphatidylethanolamine[c]<=>diglyceride[c]+G00141[c] (reversible)
   diglyceride + G00141 → G00140 + phosphatidylethanolamine  (cytoplasm)
   Genes: GPI13

165. glutathione:NAD+ oxidoreductase, EC 1.8.1.7
   2 glutathione + NAD → glutathione disulfide + H+ + NADH  (mitochondrion)
   Genes: GLR1

166. glutathione:NAD+ oxidoreductase (reversible), EC 1.8.1.7
   glutathione disulfide + H+ + NADH → 2 glutathione + NAD  (mitochondrion)
   Genes: GLR1

167. L-Tryptophan:phenylpyruvate aminotransferase, EC 2.6.1.28
   keto-phenylpyruvate + L-tryptophan → indole-3-pyruvate + L-phenylalanine  (cytoplasm)
   Genes: ARO9

168. L-Tryptophan:phenylpyruvate aminotransferase (reversible), EC 2.6.1.28
   indole-3-pyruvate + L-phenylalanine → keto-phenylpyruvate + L-tryptophan  (cytoplasm)
   Genes: ARO9

169. NAD[c]+xylitol[c]<=>D-xylose[c]+H+[c]+NADH[c]
   NAD + xylitol → D-xylose + H+ + NADH  (cytoplasm)
   Genes: XYL1

170. NAD[c]+xylitol[c]<=>D-xylose[c]+H+[c]+NADH[c] (reversible)
   D-xylose + H+ + NADH → NAD + xylitol  (cytoplasm)
   Genes: XYL1

171. 3alpha,7alpha,26-trihydroxy-5beta-cholestane[c]+NAD[c]<=>3alpha,7alpha-dihydroxy-5beta-cholestan-26-al[c]+H+[c]+NADH[c] (arm)
   3alpha,7alpha,26-trihydroxy-5beta-cholestane + NAD → pmet_r_1136  (cytoplasm)
   Genes: ADH1 or ADH2 or ADH3 or ADH4 or ADH4a or SFA1 or adh

172. 3alpha,7alpha,26-trihydroxy-5beta-cholestane[c]+NAD[c]<=>3alpha,7alpha-dihydroxy-5beta-cholestan-26-al[c]+H+[c]+NADH[c] (No1)
   3.1458e-06 prot_W0TBC6 + pmet_r_1136 → 3alpha,7alpha-dihydroxy-5beta-cholestan-26-al + H+ + NADH  (cytoplasm)
   Genes: ADH1

173. 3alpha,7alpha,26-trihydroxy-5beta-cholestane[c]+NAD[c]<=>3alpha,7alpha-dihydroxy-5beta-cholestan-26-al[c]+H+[c]+NADH[c] (reversible) (arm)
   3alpha,7alpha-dihydroxy-5beta-cholestan-26-al + H+ + NADH → pmet_r_1136_REV  (cytoplasm)
   Genes: ADH1 or ADH2 or ADH3 or ADH4 or ADH4a or SFA1 or adh

174. 3alpha,7alpha,26-trihydroxy-5beta-cholestane[c]+NAD[c]<=>3alpha,7alpha-dihydroxy-5beta-cholestan-26-al[c]+H+[c]+NADH[c] (reversible) (No1)
   8.0515e-06 prot_W0TBC6 + pmet_r_1136_REV → 3alpha,7alpha,26-trihydroxy-5beta-cholestane + NAD  (cytoplasm)
   Genes: ADH1

175. 3alpha,7alpha,26-trihydroxy-5beta-cholestane[c]+NAD[c]<=>3alpha,7alpha-dihydroxy-5beta-cholestan-26-al[c]+H+[c]+NADH[c] (reversible) (No2)
   8.0515e-06 prot_W0TDP8 + pmet_r_1136_REV → 3alpha,7alpha,26-trihydroxy-5beta-cholestane + NAD  (cytoplasm)
   Genes: ADH2

176. 3alpha,7alpha,26-trihydroxy-5beta-cholestane[c]+NAD[c]<=>3alpha,7alpha-dihydroxy-5beta-cholestan-26-al[c]+H+[c]+NADH[c] (reversible) (No3)
   8.0515e-06 prot_W0TG45 + pmet_r_1136_REV → 3alpha,7alpha,26-trihydroxy-5beta-cholestane + NAD  (cytoplasm)
   Genes: ADH3

177. 3alpha,7alpha,26-trihydroxy-5beta-cholestane[c]+NAD[c]<=>3alpha,7alpha-dihydroxy-5beta-cholestan-26-al[c]+H+[c]+NADH[c] (reversible) (No4)
   8.0515e-06 prot_W0T723 + pmet_r_1136_REV → 3alpha,7alpha,26-trihydroxy-5beta-cholestane + NAD  (cytoplasm)
   Genes: ADH4

178. 3alpha,7alpha,26-trihydroxy-5beta-cholestane[c]+NAD[c]<=>3alpha,7alpha-dihydroxy-5beta-cholestan-26-al[c]+H+[c]+NADH[c] (reversible) (No5)
   8.0515e-06 prot_W0T5Y2 + pmet_r_1136_REV → 3alpha,7alpha,26-trihydroxy-5beta-cholestane + NAD  (cytoplasm)
   Genes: ADH4a

179. 3alpha,7alpha,26-trihydroxy-5beta-cholestane[c]+NAD[c]<=>3alpha,7alpha-dihydroxy-5beta-cholestan-26-al[c]+H+[c]+NADH[c] (reversible) (No6)
   8.0515e-06 prot_W0TFU0 + pmet_r_1136_REV → 3alpha,7alpha,26-trihydroxy-5beta-cholestane + NAD  (cytoplasm)
   Genes: SFA1

180. 3alpha,7alpha,26-trihydroxy-5beta-cholestane[c]+NAD[c]<=>3alpha,7alpha-dihydroxy-5beta-cholestan-26-al[c]+H+[c]+NADH[c] (reversible) (No7)
   8.0515e-06 prot_W0TC93 + pmet_r_1136_REV → 3alpha,7alpha,26-trihydroxy-5beta-cholestane + NAD  (cytoplasm)
   Genes: adh

181. 3alpha,7alpha,26-trihydroxy-5beta-cholestane[c]+NAD[c]<=>3alpha,7alpha-dihydroxy-5beta-cholestan-26-al[c]+H+[c]+NADH[c] (No2)
   3.1458e-06 prot_W0TDP8 + pmet_r_1136 → 3alpha,7alpha-dihydroxy-5beta-cholestan-26-al + H+ + NADH  (cytoplasm)
   Genes: ADH2

182. 3alpha,7alpha,26-trihydroxy-5beta-cholestane[c]+NAD[c]<=>3alpha,7alpha-dihydroxy-5beta-cholestan-26-al[c]+H+[c]+NADH[c] (No3)
   3.1458e-06 prot_W0TG45 + pmet_r_1136 → 3alpha,7alpha-dihydroxy-5beta-cholestan-26-al + H+ + NADH  (cytoplasm)
   Genes: ADH3

183. 3alpha,7alpha,26-trihydroxy-5beta-cholestane[c]+NAD[c]<=>3alpha,7alpha-dihydroxy-5beta-cholestan-26-al[c]+H+[c]+NADH[c] (No4)
   3.1458e-06 prot_W0T723 + pmet_r_1136 → 3alpha,7alpha-dihydroxy-5beta-cholestan-26-al + H+ + NADH  (cytoplasm)
   Genes: ADH4

184. 3alpha,7alpha,26-trihydroxy-5beta-cholestane[c]+NAD[c]<=>3alpha,7alpha-dihydroxy-5beta-cholestan-26-al[c]+H+[c]+NADH[c] (No5)
   3.1458e-06 prot_W0T5Y2 + pmet_r_1136 → 3alpha,7alpha-dihydroxy-5beta-cholestan-26-al + H+ + NADH  (cytoplasm)
   Genes: ADH4a

185. 3alpha,7alpha,26-trihydroxy-5beta-cholestane[c]+NAD[c]<=>3alpha,7alpha-dihydroxy-5beta-cholestan-26-al[c]+H+[c]+NADH[c] (No6)
   3.1458e-06 prot_W0TFU0 + pmet_r_1136 → 3alpha,7alpha-dihydroxy-5beta-cholestan-26-al + H+ + NADH  (cytoplasm)
   Genes: SFA1

186. 3alpha,7alpha,26-trihydroxy-5beta-cholestane[c]+NAD[c]<=>3alpha,7alpha-dihydroxy-5beta-cholestan-26-al[c]+H+[c]+NADH[c] (No7)
   3.1458e-06 prot_W0TC93 + pmet_r_1136 → 3alpha,7alpha-dihydroxy-5beta-cholestan-26-al + H+ + NADH  (cytoplasm)
   Genes: adh

187. amylose[c]+phosphate[c]<=>D-glucose 1-phosphate[c] (No1)
   amylose + phosphate + 5.5006e-06 prot_W0T9E2 → D-glucose 1-phosphate  (cytoplasm)
   Genes: GPH1

188. amylose[c]+phosphate[c]<=>D-glucose 1-phosphate[c] (reversible) (No1)
   D-glucose 1-phosphate + 0.27778 prot_W0T9E2 → amylose + phosphate  (cytoplasm)
   Genes: GPH1

189. Dolichyl-diphosphooligosaccharide:protein-L-asparagine oligopolysaccharidotransferase (arm)
   dolichyl diphosphooligosaccharide + protein asparagine → pmet_r_1173  (cytoplasm)
   Genes: KLMA_50597 or OST1 or OST2 or OST3 or OST6 or STT3 or WBP1

190. Dolichyl-diphosphooligosaccharide:protein-L-asparagine oligopolysaccharidotransferase (No1)
   pmet_r_1173 + 0.024172 prot_W0TEL3 → dolichyl diphosphate + glycoprotein with the oligosaccharide chain attached by N-glycosyl linkage to protein L-asparagine + H+  (cytoplasm)
   Genes: KLMA_50597

191. Dolichyl-diphosphooligosaccharide:protein-L-asparagine oligopolysaccharidotransferase (reversible) (arm)
   dolichyl diphosphate + glycoprotein with the oligosaccharide chain attached by N-glycosyl linkage to protein L-asparagine + H+ → pmet_r_1173_REV  (cytoplasm)
   Genes: KLMA_50597 or OST1 or OST2 or OST3 or OST6 or STT3 or WBP1

192. Dolichyl-diphosphooligosaccharide:protein-L-asparagine oligopolysaccharidotransferase (reversible) (No1)
   0.024172 prot_W0TEL3 + pmet_r_1173_REV → dolichyl diphosphooligosaccharide + protein asparagine  (cytoplasm)
   Genes: KLMA_50597

193. Dolichyl-diphosphooligosaccharide:protein-L-asparagine oligopolysaccharidotransferase (reversible) (No2)
   0.024172 prot_W0T4N6 + pmet_r_1173_REV → dolichyl diphosphooligosaccharide + protein asparagine  (cytoplasm)
   Genes: OST1

194. Dolichyl-diphosphooligosaccharide:protein-L-asparagine oligopolysaccharidotransferase (reversible) (No3)
   0.024172 prot_W0TGP4 + pmet_r_1173_REV → dolichyl diphosphooligosaccharide + protein asparagine  (cytoplasm)
   Genes: OST2

195. Dolichyl-diphosphooligosaccharide:protein-L-asparagine oligopolysaccharidotransferase (reversible) (No4)
   0.024172 prot_W0TGM5 + pmet_r_1173_REV → dolichyl diphosphooligosaccharide + protein asparagine  (cytoplasm)
   Genes: OST3

196. Dolichyl-diphosphooligosaccharide:protein-L-asparagine oligopolysaccharidotransferase (reversible) (No5)
   0.024172 prot_W0TCS6 + pmet_r_1173_REV → dolichyl diphosphooligosaccharide + protein asparagine  (cytoplasm)
   Genes: OST6

197. Dolichyl-diphosphooligosaccharide:protein-L-asparagine oligopolysaccharidotransferase (reversible) (No6)
   0.024172 prot_W0T9E3 + pmet_r_1173_REV → dolichyl diphosphooligosaccharide + protein asparagine  (cytoplasm)
   Genes: STT3

198. Dolichyl-diphosphooligosaccharide:protein-L-asparagine oligopolysaccharidotransferase (reversible) (No7)
   0.024172 prot_W0TG08 + pmet_r_1173_REV → dolichyl diphosphooligosaccharide + protein asparagine  (cytoplasm)
   Genes: WBP1

199. Dolichyl-diphosphooligosaccharide:protein-L-asparagine oligopolysaccharidotransferase (No2)
   pmet_r_1173 + 0.024172 prot_W0T4N6 → dolichyl diphosphate + glycoprotein with the oligosaccharide chain attached by N-glycosyl linkage to protein L-asparagine + H+  (cytoplasm)
   Genes: OST1

200. Dolichyl-diphosphooligosaccharide:protein-L-asparagine oligopolysaccharidotransferase (No3)
   pmet_r_1173 + 0.024172 prot_W0TGP4 → dolichyl diphosphate + glycoprotein with the oligosaccharide chain attached by N-glycosyl linkage to protein L-asparagine + H+  (cytoplasm)
   Genes: OST2

201. Dolichyl-diphosphooligosaccharide:protein-L-asparagine oligopolysaccharidotransferase (No4)
   pmet_r_1173 + 0.024172 prot_W0TGM5 → dolichyl diphosphate + glycoprotein with the oligosaccharide chain attached by N-glycosyl linkage to protein L-asparagine + H+  (cytoplasm)
   Genes: OST3

202. Dolichyl-diphosphooligosaccharide:protein-L-asparagine oligopolysaccharidotransferase (No5)
   pmet_r_1173 + 0.024172 prot_W0TCS6 → dolichyl diphosphate + glycoprotein with the oligosaccharide chain attached by N-glycosyl linkage to protein L-asparagine + H+  (cytoplasm)
   Genes: OST6

203. Dolichyl-diphosphooligosaccharide:protein-L-asparagine oligopolysaccharidotransferase (No6)
   pmet_r_1173 + 0.024172 prot_W0T9E3 → dolichyl diphosphate + glycoprotein with the oligosaccharide chain attached by N-glycosyl linkage to protein L-asparagine + H+  (cytoplasm)
   Genes: STT3

204. Dolichyl-diphosphooligosaccharide:protein-L-asparagine oligopolysaccharidotransferase (No7)
   pmet_r_1173 + 0.024172 prot_W0TG08 → dolichyl diphosphate + glycoprotein with the oligosaccharide chain attached by N-glycosyl linkage to protein L-asparagine + H+  (cytoplasm)
   Genes: WBP1

205. ferrocytochrome-c:hydrogen-peroxide oxidoreductase (No1)
   2 ferrocytochrome c [mitochondrion] + 2 H+ [mitochondrion] + hydrogen peroxide [mitochondrion] + 2.7778e-07 prot_W0TFP1 [cytoplasm] → 2 ferricytochrome c [mitochondrion] + 2 H2O [mitochondrion]
   Genes: CCP1

206. ferrocytochrome-c:hydrogen-peroxide oxidoreductase (reversible) (No1)
   2 ferricytochrome c [mitochondrion] + 2 H2O [mitochondrion] + 3.268e-10 prot_W0TFP1 [cytoplasm] → 2 ferrocytochrome c [mitochondrion] + 2 H+ [mitochondrion] + hydrogen peroxide [mitochondrion]
   Genes: CCP1

207. homocitrate[c]<=>homoisocitrate[c] (No1)
   homocitrate + 0.00011111 prot_W0T899 → homoisocitrate  (cytoplasm)
   Genes: LYS4

208. homocitrate[c]<=>homoisocitrate[c] (reversible) (No1)
   homoisocitrate + 0.00011111 prot_W0T899 → homocitrate  (cytoplasm)
   Genes: LYS4

209. UDP-glucose:D-glucose-6-phosphate 1-alpha-D-glucosyltransferase (No1)
   D-glucose 6-phosphate + UDP-D-glucose + 3.8052e-05 prot_W0THS9 → alpha,alpha-trehalose 6-phosphate + 3 H+ + UDP  (cytoplasm)
   Genes: TPS1

210. UDP-glucose:D-glucose-6-phosphate 1-alpha-D-glucosyltransferase (reversible) (No1)
   alpha,alpha-trehalose 6-phosphate + 3 H+ + UDP + 3.8052e-05 prot_W0THS9 → D-glucose 6-phosphate + UDP-D-glucose  (cytoplasm)
   Genes: TPS1

Subsystem: Other reactions